A KEGG organism pathway
Organism: Microbacterium foliorum (Prokaryotes > Bacteria > Actinomycetota > Microbacterium)
Projected from a reference pathway through KEGG orthologs, so not all of it need apply to this organism.

## Reaction sequence 1
Step 1: ADP => dADP. dADP + Thioredoxin disulfide + H2O <=> Thioredoxin + ADP (R02017, EC 1.17.4.1). Catalysed by ribonucleoside-diphosphate reductase alpha chain: nrdE (DXT68_11985); ribonucleoside-diphosphate reductase beta chain: nrdF (DXT68_11980).
Step 2: dADP <=> dATP. ATP + dADP <=> ADP + dATP (R01137, EC 2.7.4.6). Catalysed by nucleoside-diphosphate kinase: DXT68_10095.
Step 3: New starting compound: GDP => dGDP. dGDP + Thioredoxin disulfide + H2O <=> GDP + Thioredoxin (R02019, EC 1.17.4.1). Catalysed by ribonucleoside-diphosphate reductase alpha chain: nrdE; ribonucleoside-diphosphate reductase beta chain: nrdF.
Step 4: dGDP <=> dGTP. ATP + dGDP <=> ADP + dGTP (R01857, EC 2.7.4.6). Catalysed by nucleoside-diphosphate kinase: DXT68_10095.
Step 5: New starting compound: CDP => dCDP. dCDP + Thioredoxin disulfide + H2O <=> Thioredoxin + CDP (R02024, EC 1.17.4.1). Catalysed by ribonucleoside-diphosphate reductase alpha chain: nrdE; ribonucleoside-diphosphate reductase beta chain: nrdF.
Step 6: dCDP <=> dCTP. ATP + dCDP <=> ADP + dCTP (R02326, EC 2.7.4.6). Catalysed by nucleoside-diphosphate kinase: DXT68_10095.
Step 7: New starting compound: UDP <=> dUDP. dUDP + Thioredoxin disulfide + H2O <=> Thioredoxin + UDP (R02018, EC 1.17.4.1). Catalysed by ribonucleoside-diphosphate reductase alpha chain: nrdE; ribonucleoside-diphosphate reductase beta chain: nrdF.
Step 8: dUDP <=> dUTP. ATP + dUDP <=> ADP + dUTP (R02331, EC 2.7.4.6). Catalysed by nucleoside-diphosphate kinase: DXT68_10095.

## Reaction sequence 2
Step 1: UDP <=> dUDP. Reaction R02018 (nrdE, nrdF), as in step 7 of reaction sequence 1.
Step 2: dUDP <=> dUTP. Reaction R02331 (DXT68_10095), as in step 8 of reaction sequence 1.
Step 3: dUTP => dUMP. dUTP + H2O <=> dUMP + Diphosphate (R02100, EC 3.6.1.23). Catalysed by dUTP diphosphatase: DXT68_08820.
Step 4: dUMP => dTMP. dUMP + 5,10-Methylenetetrahydrofolate <=> Dihydrofolate + dTMP (R02101, EC 2.1.1.45). Catalysed by thymidylate synthase: DXT68_07015.
Step 5: dTMP => dTDP. ATP + dTMP <=> ADP + dTDP (R02094, EC 2.7.4.9). Catalysed by dTMP kinase: DXT68_12620.
Step 6: dTDP <=> dTTP. ATP + dTDP <=> ADP + dTTP (R02093, EC 2.7.4.6). Catalysed by nucleoside-diphosphate kinase: DXT68_10095.

## Reaction sequence 3
Step 1: IMP => Xanthosine 5'-phosphate. IMP + NAD+ + H2O <=> Xanthosine 5'-phosphate + NADH + H+ (R01130, EC 1.1.1.205). Catalysed by IMP dehydrogenase: DXT68_04410, DXT68_04455.
Step 2: Xanthosine 5'-phosphate => GMP. ATP + Xanthosine 5'-phosphate + Ammonia <=> AMP + Diphosphate + GMP (R01230, EC 6.3.5.2). Catalysed by GMP synthase (glutamine-hydrolysing): DXT68_04520, DXT68_13660. Alternatively: ATP + Xanthosine 5'-phosphate + L-Glutamine + H2O <=> AMP + Diphosphate + GMP + L-Glutamate (R01231, EC 6.3.5.2). Catalysed by GMP synthase (glutamine-hydrolysing): DXT68_04520, DXT68_13660.
Step 3: GMP <=> GDP. ATP + GMP <=> ADP + GDP (R00332, EC 2.7.4.8). Catalysed by guanylate kinase: DXT68_08405.
Step 4: GDP <=> GTP. ATP + GDP <=> ADP + GTP (R00330, EC 2.7.4.6). Catalysed by nucleoside-diphosphate kinase: DXT68_10095.

## Reaction sequence 4
Step 1: UMP <=> UDP. ATP + UMP <=> ADP + UDP (R00158, EC 2.7.4.22). Catalysed by uridylate kinase: DXT68_07675.
Step 2: UDP <=> UTP. ATP + UDP <=> ADP + UTP (R00156, EC 2.7.4.6). Catalysed by nucleoside-diphosphate kinase: DXT68_10095.
Step 3: UTP => CTP. ATP + UTP + Ammonia <=> ADP + Orthophosphate + CTP (R00571, EC 6.3.4.2). Catalysed by CTP synthase: DXT68_10895. Alternatively: ATP + UTP + L-Glutamine + H2O <=> ADP + Orthophosphate + CTP + L-Glutamate (R00573, EC 6.3.4.2). Catalysed by CTP synthase: DXT68_10895.
Step 4: CTP <=> CDP. ATP + CDP <=> ADP + CTP (R00570, EC 2.7.4.6). Catalysed by nucleoside-diphosphate kinase: DXT68_10095.

## Reaction sequence 5
Step 1: IMP => N6-(1,2-Dicarboxyethyl)-AMP. GTP + IMP + L-Aspartate <=> GDP + Orthophosphate + N6-(1,2-Dicarboxyethyl)-AMP (R01135, EC 6.3.4.4). Catalysed by adenylosuccinate synthase: DXT68_00625.
Step 2: N6-(1,2-Dicarboxyethyl)-AMP => AMP. N6-(1,2-Dicarboxyethyl)-AMP <=> Fumarate + AMP (R01083, EC 4.3.2.2). Catalysed by adenylosuccinate lyase: DXT68_16210.
Step 3: AMP <=> ADP. ATP + AMP <=> 2 ADP (R00127, EC 2.7.4.3). Catalysed by adenylate kinase: DXT68_13130.
Step 4: ADP <=> ATP. ATP + NDP <=> ADP + Nucleoside triphosphate (R00331, EC 2.7.4.6). Catalysed by nucleoside-diphosphate kinase: DXT68_10095.

## Reaction sequence 6 (genes listed for only part of it)
Step 1: AMP => IMP. Reaction R00181. No gene is listed for this step.
Step 2: IMP => Inosine. IMP + H2O <=> Inosine + Orthophosphate (R01126, EC 3.1.3.5). Catalysed by 5'-nucleotidase: DXT68_04465; 5'-nucleotidase: DXT68_15385.
Step 3: From the substrate of step 1: AMP => Adenosine. AMP + H2O <=> Adenosine + Orthophosphate (R00183, EC 3.1.3.5). Catalysed by 5'-nucleotidase: DXT68_04465; 5'-nucleotidase: DXT68_15385.
Step 4: Adenosine => Inosine. Adenosine + H2O <=> Inosine + Ammonia (R01560, EC 3.5.4.4). Catalysed by adenosine deaminase: DXT68_11450.
Step 5: Inosine <=> Hypoxanthine. Inosine + Orthophosphate <=> Hypoxanthine + alpha-D-Ribose 1-phosphate (R01863, EC 2.4.2.1). Catalysed by purine-nucleoside phosphorylase: DXT68_11385; purine-nucleoside phosphorylase: deoD (DXT68_01660).
Step 6: Hypoxanthine => Xanthine. Reaction R01768 or R01769. No gene is listed for this step.
Step 7: Xanthine => Urate. Reaction R02103 or R02107. No gene is listed for this step.

## Reaction sequence 7 (genes listed for only part of it)
Step 1: GMP => Guanosine. GMP + H2O <=> Guanosine + Orthophosphate (R01227, EC 3.1.3.5). Catalysed by 5'-nucleotidase: DXT68_04465; 5'-nucleotidase: DXT68_15385.
Step 2: Guanosine <=> Guanine. Guanosine + Orthophosphate <=> Guanine + alpha-D-Ribose 1-phosphate (R02147, EC 2.4.2.1). Catalysed by purine-nucleoside phosphorylase: DXT68_11385; purine-nucleoside phosphorylase: deoD.
Step 3: Guanine => Xanthine. Reaction R01676. No gene is listed for this step.
Step 4: Xanthine => Urate. Reaction R02103 or R02107. No gene is listed for this step.

## Further reactions
  Adenine <=> AMP. AMP + Diphosphate <=> Adenine + 5-Phospho-alpha-D-ribose 1-diphosphate (R00190, EC 2.4.2.7). Catalysed by adenine phosphoribosyltransferase: DXT68_02040.
  Hypoxanthine => IMP. IMP + Diphosphate <=> Hypoxanthine + 5-Phospho-alpha-D-ribose 1-diphosphate (R01132, EC 2.4.2.8). Catalysed by hypoxanthine phosphoribosyltransferase: hpt (DXT68_03000).
  GMP => IMP. IMP + Ammonia + NADP+ <=> GMP + NADPH + H+ (R01134, EC 1.7.1.7). Catalysed by GMP reductase: DXT68_06305.
  dGTP => Deoxyguanosine. dGTP + H2O <=> Deoxyguanosine + Triphosphate (R01856, EC 3.1.5.1). Catalysed by dGTPase: DXT68_09645, dgt (DXT68_11950).
  dGMP => Deoxyguanosine. dGMP + H2O <=> Deoxyguanosine + Orthophosphate (R01968, EC 3.1.3.5). Catalysed by 5'-nucleotidase: DXT68_04465; 5'-nucleotidase: DXT68_15385.
  Deoxyguanosine <=> Guanine. Deoxyguanosine + Orthophosphate <=> Guanine + 2-Deoxy-D-ribose 1-phosphate (R01969, EC 2.4.2.1). Catalysed by purine-nucleoside phosphorylase: DXT68_11385; purine-nucleoside phosphorylase: deoD.
  Guanine => GMP. GMP + Diphosphate <=> Guanine + 5-Phospho-alpha-D-ribose 1-diphosphate (R01229, EC 2.4.2.8). Catalysed by hypoxanthine phosphoribosyltransferase: hpt.
  dGMP <=> dGDP. ATP + dGMP <=> ADP + dGDP (R02090, EC 2.7.4.8). Catalysed by guanylate kinase: DXT68_08405.
  Uracil => UMP. UMP + Diphosphate <=> Uracil + 5-Phospho-alpha-D-ribose 1-diphosphate (R00966, EC 2.4.2.9). Catalysed by uracil phosphoribosyltransferase: DXT68_03670; pyrimidine operon attenuation protein / uracil phosphoribosyltransferase: DXT68_08440.
  UMP => Uridine. UMP + H2O <=> Uridine + Orthophosphate (R00963, EC 3.1.3.5). Catalysed by 5'-nucleotidase: DXT68_04465; 5'-nucleotidase: DXT68_15385.
  CMP => Cytidine. CMP + H2O <=> Cytidine + Orthophosphate (R00511, EC 3.1.3.5). Catalysed by 5'-nucleotidase: DXT68_04465; 5'-nucleotidase: DXT68_15385.
  CMP <=> CDP. ATP + CMP <=> ADP + CDP (R00512, EC 2.7.4.25). Catalysed by CMP/dCMP kinase: cmk (DXT68_10835).
  Cytidine => Uridine. Cytidine + H2O <=> Uridine + Ammonia (R01878, EC 3.5.4.5). Catalysed by cytidine deaminase: DXT68_11460.
  dCTP => dCMP. dCTP + H2O <=> dCMP + Diphosphate (R01668, EC 3.6.1.12). Catalysed by dCTP diphosphatase: DXT68_01060.
  dUMP => dUDP. ATP + dUMP <=> ADP + dUDP (R02098, EC 2.7.4.9). Catalysed by dTMP kinase: DXT68_12620.
  dUMP => Deoxyuridine. dUMP + H2O <=> Deoxyuridine + Orthophosphate (R02102, EC 3.1.3.5). Catalysed by 5'-nucleotidase: DXT68_04465; 5'-nucleotidase: DXT68_15385.
  Deoxyuridine => dUMP. ATP + Deoxyuridine <=> ADP + dUMP (R02099, EC 2.7.1.21). Catalysed by thymidine kinase: DXT68_12705.
  dCMP => Deoxycytidine. dCMP + H2O <=> Deoxycytidine + Orthophosphate (R01664, EC 3.1.3.5). Catalysed by 5'-nucleotidase: DXT68_04465; 5'-nucleotidase: DXT68_15385.
  dCMP <=> dCDP. ATP + dCMP <=> ADP + dCDP (R01665, EC 2.7.4.25). Catalysed by CMP/dCMP kinase: cmk.
  Deoxycytidine => Deoxyuridine. Deoxycytidine + H2O <=> Deoxyuridine + Ammonia (R02485, EC 3.5.4.5). Catalysed by cytidine deaminase: DXT68_11460.
  dCTP => dUTP. dCTP + H2O <=> dUTP + Ammonia (R02325, EC 3.5.4.13). Catalysed by dCTP deaminase: DXT68_15800.
  dTMP => Thymidine. dTMP + H2O <=> Thymidine + Orthophosphate (R01569, EC 3.1.3.5). Catalysed by 5'-nucleotidase: DXT68_04465; 5'-nucleotidase: DXT68_15385.
  Thymidine => dTMP. ATP + Thymidine <=> ADP + dTMP (R01567, EC 2.7.1.21). Catalysed by thymidine kinase: DXT68_12705.
  Thymidine <=> Thymine. Thymidine + Orthophosphate <=> Thymine + 2-Deoxy-D-ribose 1-phosphate (R01570, EC 2.4.2.4). Catalysed by thymidine phosphorylase: DXT68_11455.
  dTTP => dTMP. dTTP + H2O <=> dTMP + Diphosphate (R11323, EC 3.6.1.-). Catalysed by nucleoside triphosphate pyrophosphatase: DXT68_11370.
  Adenosine <=> Adenine. Adenosine + Orthophosphate <=> Adenine + alpha-D-Ribose 1-phosphate (R01561, EC 2.4.2.1). Catalysed by purine-nucleoside phosphorylase: DXT68_11385; purine-nucleoside phosphorylase: deoD.
  Xanthine => Xanthosine 5'-phosphate. Xanthosine 5'-phosphate + Diphosphate <=> Xanthine + 5-Phospho-alpha-D-ribose 1-diphosphate (R02142, EC 2.4.2.8). Catalysed by hypoxanthine phosphoribosyltransferase: hpt.
  Xanthosine 5'-phosphate => Xanthosine. Xanthosine 5'-phosphate + H2O <=> Xanthosine + Orthophosphate (R02719, EC 3.1.3.5). Catalysed by 5'-nucleotidase: DXT68_04465; 5'-nucleotidase: DXT68_15385.
  Xanthosine <=> Xanthine. Xanthosine + Orthophosphate <=> Xanthine + alpha-D-Ribose 1-phosphate (R02297, EC 2.4.2.1). Catalysed by purine-nucleoside phosphorylase: DXT68_11385; purine-nucleoside phosphorylase: deoD.
  UTP => UMP. UTP + H2O <=> UMP + Diphosphate (R00662, EC 3.6.1.-). Catalysed by nucleoside triphosphate pyrophosphatase: DXT68_11370.
  CTP => CMP. CTP + H2O <=> CMP + Diphosphate (R00515, EC 3.6.1.-). Catalysed by nucleoside triphosphate pyrophosphatase: DXT68_11370.
  XTP => Xanthosine 5'-phosphate. XTP + H2O <=> Xanthosine 5'-phosphate + Diphosphate (R02720, EC 3.6.1.66). Catalysed by XTP/dITP diphosphohydrolase: rdgB (DXT68_11290).
  dIDP <=> dITP. ATP + dIDP <=> ADP + dITP (R03530, EC 2.7.4.6). Catalysed by nucleoside-diphosphate kinase: DXT68_10095.
  dITP => 2'-Deoxyinosine 5'-phosphate. dITP + H2O <=> 2'-Deoxyinosine 5'-phosphate + Diphosphate (R03531, EC 3.6.1.66). Catalysed by XTP/dITP diphosphohydrolase: rdgB.
  2'-Deoxyinosine 5'-phosphate => Deoxyinosine. 2'-Deoxyinosine 5'-phosphate + H2O <=> Deoxyinosine + Orthophosphate (R12958, EC 3.1.3.5). Catalysed by 5'-nucleotidase: DXT68_04465; 5'-nucleotidase: DXT68_15385.
  Deoxyinosine <=> Hypoxanthine. Deoxyinosine + Orthophosphate <=> Hypoxanthine + 2-Deoxy-D-ribose 1-phosphate (R02748, EC 2.4.2.1). Catalysed by purine-nucleoside phosphorylase: DXT68_11385; purine-nucleoside phosphorylase: deoD.
  IDP <=> ITP. ATP + IDP <=> ADP + ITP (R00722, EC 2.7.4.6). Catalysed by nucleoside-diphosphate kinase: DXT68_10095.
  dAMP <=> dADP. ATP + dAMP <=> ADP + dADP (R01547, EC 2.7.4.3). Catalysed by adenylate kinase: DXT68_13130.
  dAMP => Deoxyadenosine. dAMP + H2O <=> Deoxyadenosine + Orthophosphate (R02088, EC 3.1.3.5). Catalysed by 5'-nucleotidase: DXT68_04465; 5'-nucleotidase: DXT68_15385.
  Deoxyadenosine => Deoxyinosine. Deoxyadenosine + H2O <=> Deoxyinosine + Ammonia (R02556, EC 3.5.4.4). Catalysed by adenosine deaminase: DXT68_11450.
  Deoxyadenosine <=> Adenine. Deoxyadenosine + Orthophosphate <=> Adenine + 2-Deoxy-D-ribose 1-phosphate (R02557, EC 2.4.2.1). Catalysed by purine-nucleoside phosphorylase: DXT68_11385; purine-nucleoside phosphorylase: deoD.

Name of this pathway: Nucleotide metabolism - Microbacterium foliorum
KEGG pathway mfol01232
Class: Pathway map

## Modules complete in this genome
  Adenine ribonucleotide biosynthesis, IMP => ADP,ATP (M00049)
  Guanine ribonucleotide biosynthesis, IMP => GDP,GTP (M00050)
  Pyrimidine ribonucleotide biosynthesis, UMP => UDP/UTP,CDP/CTP (M00052)
  Deoxyribonucleotide biosynthesis, ADP/GDP/CDP/UDP => dATP/dGTP/dCTP/dUTP (M00053)
  Pyrimidine deoxyribonucleotide biosynthesis, UDP => dTTP (M00938)
